Path2Models BMID000000141853: Propanoate metabolism
Organism: Salmonella enterica subsp. enterica serovar Typhimurium str. T000240
26 reactions and 43 genes.
The model assigns no subsystems; reactions are grouped by the KEGG pathway of their KEGG reaction, so a group may be only a fragment of its pathway. Arrows are two-way because the pipeline did not curate directions.

- CoA + acetoacetyl-CoA(4-) ⇌ 2 acetyl-CoA(4-) in the intracellular. Acetyl-CoA:acetyl-CoA C-acetyltransferase (EC 2.3.1.16, 2.3.1.9), encoded by STMDT12_C30690.
- CoA + 3-oxopropanoate + NAD(+) ⇌ NADH(2-) + CO(2) + acetyl-CoA(4-) in the intracellular. 3-Oxopropanoate:NAD+ oxidoreductase (decarboxylating, CoA-acetylating) (EC 1.2.1.-, 1.2.1.18, 1.2.1.27), encoded by STMDT12_C45510.
- CO(2) + acetyl-CoA(4-) + NADPH ⇌ CoA + 3-oxopropanoate + NADP(+) in the intracellular. 3-Oxopropanoate:NADP+ oxidoreductase (decarboxylating, CoA-acetylating) (EC 1.2.1.-, 1.2.1.18), encoded by STMDT12_C45510.
- 3-oxopropanoate + L-glutamate ⇌ beta-alanine zwitterion + 2-oxoglutarate in the intracellular. beta-alanine:2-oxoglutarate aminotransferase (EC 2.6.1.19, 2.6.1.55), encoded by STMDT12_C28450 or MetaCyc_GH9O_3460_MONOMER.
- 3-oxopropanoate + L-alanine zwitterion ⇌ beta-alanine zwitterion + pyruvate in the intracellular. L-Alanine:3-oxopropanoate aminotransferase (EC 2.6.1.18), encoded by STMDT12_C28450.
- pyruvate + succinate(2-) ⇌ (2S,3R)-3-hydroxybutane-1,2,3-tricarboxylate in the intracellular. (2S,3R)-3-hydroxybutane-1,2,3-tricarboxylate pyruvate-lyase (succinate-forming) (EC 4.1.3.30), encoded by STMDT12_C04300 or MetaCyc_GH9O_3222_MONOMER.
- (2S,3R)-3-hydroxybutane-1,2,3-tricarboxylate ⇌ (Z)-but-2-ene-1,2,3-tricarboxylate + H2O in the intracellular. (2S,3R)-3-Hydroxybutane-1,2,3-tricarboxylate hydro-lyase (EC 4.2.1.99), encoded by STMDT12_C01590 or MetaCyc_GH9O_196_MONOMER.
- (2R,3S)-2-methylcitrate ⇌ (Z)-but-2-ene-1,2,3-tricarboxylate + H2O in the intracellular. 2-Hydroxybutane-1,2,3-tricarboxylate hydro-lyase (EC 4.2.1.79), encoded by STMDT12_C04320.
- H(+) + malonyl-CoA(5-) + NADPH ⇌ CoA + 3-oxopropanoate + NADP(+) in the intracellular. 3-oxopropanoate:NADP+ oxidoreductase (CoA-malonylating) (EC 1.2.1.-, 1.2.1.18, 1.2.1.75), encoded by STMDT12_C45510.
- H(+) + malonyl-CoA(5-) + ADP + phosphate ⇌ acetyl-CoA(4-) + ATP + bicarbonate in the intracellular. Acetyl-CoA:carbon-dioxide ligase (ADP-forming) (EC 6.4.1.2), encoded by STMDT12_C02330 or STMDT12_C23880 or STMDT12_C34380 or STMDT12_C34390.
- CoA + NAD(+) + (S)-methylmalonate semialdehyde ⇌ NADH(2-) + CO(2) + propionyl-CoA(4-) in the intracellular. (S)-Methylmalonate semialdehyde:NAD+ oxidoreductase (CoA-propanoylating) (EC 1.2.1.27), encoded by STMDT12_C45510.
- H(+) + NADH(2-) + propanal ⇌ propan-1-ol + NAD(+) in the intracellular. Propane-1,3-diol:NAD+ 1-oxidoreductase (EC 1.1.1.1, 1.1.1.202), encoded by STMDT12_C20740 or MetaCyc_GH9O_1491_MONOMER or MetaCyc_GH9O_1728_MONOMER or MetaCyc_GH9O_2684_MONOMER.
- H(+) + NADH(2-) + propionyl-CoA(4-) ⇌ CoA + NAD(+) + propanal in the intracellular. propanal:NAD+ oxidoreductase (CoA-acylating) (EC 1.2.1.10, 1.2.1.27), encoded by STMDT12_C20730.
- H(+) + NADH(2-) + (S)-lactaldehyde ⇌ propane-1,2-diol + NAD(+) in the intracellular. Propane-1,2-diol:NAD+ oxidoreductase (EC 1.1.1.77), encoded by STMDT12_C30250.
- H2O + propanal ⇌ propane-1,2-diol in the intracellular. propane-1,2-diol hydro-lyase (EC 4.2.1.28), encoded by STMDT12_C20620 or STMDT12_C20630 or STMDT12_C20640.
- H(+) + NADH(2-) + (R)-methylmalonyl-CoA(5-) ⇌ CoA + NAD(+) + (S)-methylmalonate semialdehyde in the intracellular. 3-Oxopropanoate:NAD+ oxidoreductase (decarboxylating, CoA-acetylating) (EC 1.2.1.18), encoded by STMDT12_C45510.
- CoA + propanoyl phosphate ⇌ propionyl-CoA(4-) + phosphate in the intracellular. propanoyl-CoA:phosphate propanoyltransferase (EC 2.3.1.8, 2.3.1.n10), encoded by STMDT12_C23590 or STMDT12_C20690.
- formate + propionyl-CoA(4-) ⇌ CoA + 2-oxobutanoate in the intracellular. propanoyl-CoA:formate C-propanoyltransferase (EC 2.3.1.54), encoded by STMDT12_C08980 or STMDT12_C09900 or STMDT12_C32990 or STMDT12_C42620.
- H(+) + AMP + propionyl-CoA(4-) ⇌ CoA + propanoyl-AMP(1-) in the intracellular. Propionyladenylate:CoA propionyltransferase (EC 6.2.1.1, 6.2.1.17), encoded by STMDT12_C04330 or STMDT12_C44110.
- H(+) + ATP + propionate ⇌ diphosphate(3-) + propanoyl-AMP(1-) in the intracellular. ATP:propanoate adenylyltransferase (EC 2.8.3.1, 6.2.1.1, 6.2.1.17), encoded by STMDT12_C04330 or STMDT12_C44110.
- H2O + oxaloacetate + propionyl-CoA(4-) ⇌ H(+) + (2R,3S)-2-methylcitrate + CoA in the intracellular. propanoyl-CoA:oxaloacetate C-propanoyltransferase (thioester-hydrolysing, 1-carboxyethyl-forming) (EC 2.3.3.5, 4.1.3.31), encoded by STMDT12_C04310.
- H2O + acryloyl-CoA(4-) ⇌ 3-hydroxypropanoyl-CoA(4-) in the intracellular. 3-Hydroxypropionyl-CoA hydro-lyase (EC 4.2.1.116, 4.2.1.17), encoded by STMDT12_C24100 or STMDT12_C41330 or MetaCyc_GH9O_3218_MONOMER.
- methylglyoxal + phosphate ⇌ glycerone phosphate in the intracellular. glycerone-phosphate phosphate-lyase (methylglyoxal-forming) (EC 4.2.3.3), encoded by STMDT12_C10980 or MetaCyc_GH9O_2478_MONOMER.
- ATP + propionate ⇌ propanoyl phosphate + ADP in the intracellular. ATP:propanoate phosphotransferase (EC 2.7.2.1, 2.7.2.15), encoded by STMDT12_C33000 or STMDT12_C20790 or STMDT12_C23580 or MetaCyc_GH9O_1045_MONOMER or MetaCyc_GH9O_4035_MONOMER.
- ADP + phosphate + succinyl-CoA(5-) ⇌ CoA + succinate(2-) + ATP in the intracellular. Succinate:CoA ligase (ADP-forming) (EC 6.2.1.4, 6.2.1.5), encoded by STMDT12_C07950 or STMDT12_C07960.
- H(+) + CoA + succinate(2-) + GTP ⇌ GDP(2-) + phosphate + succinyl-CoA(5-) in the intracellular. Succinate:CoA ligase (GDP-forming) (EC 6.2.1.4), encoded by STMDT12_C07950 or STMDT12_C07960.

Genes: STMDT12_C07950, STMDT12_C07960, STMDT12_C30690, STMDT12_C45510, STMDT12_C24100, STMDT12_C41330, MetaCyc_GH9O_3218_MONOMER, STMDT12_C28450, MetaCyc_GH9O_3460_MONOMER, STMDT12_C20620, STMDT12_C20630, STMDT12_C20640, STMDT12_C20740, MetaCyc_GH9O_1491_MONOMER, MetaCyc_GH9O_1728_MONOMER, MetaCyc_GH9O_2684_MONOMER, STMDT12_C20730, STMDT12_C10980, MetaCyc_GH9O_2478_MONOMER, STMDT12_C30250, STMDT12_C02330, STMDT12_C23880, STMDT12_C34380, STMDT12_C34390, STMDT12_C23590, STMDT12_C20690, STMDT12_C08980, STMDT12_C09900, STMDT12_C32990, STMDT12_C42620, STMDT12_C33000, STMDT12_C20790, STMDT12_C23580, MetaCyc_GH9O_1045_MONOMER, MetaCyc_GH9O_4035_MONOMER, STMDT12_C04320, STMDT12_C01590, MetaCyc_GH9O_196_MONOMER, STMDT12_C04330, STMDT12_C44110, STMDT12_C04300, MetaCyc_GH9O_3222_MONOMER, STMDT12_C04310